# Microbial metabolism in diverse environments - Bradyrhizobium sp. ORS 285 (part 1 of 3)
KEGG pathway bro01120
Organism: Bradyrhizobium sp. ORS 285 (Prokaryotes > Bacteria > Alphaproteobacteria > Bradyrhizobium)
Projected from a reference pathway through KEGG orthologs, so not all of it need apply to this organism.
Class: Pathway map

Reductive pentose phosphate cycle (Calvin cycle) (module M00165, complete in this genome):
Step 1: CO2 + D-Ribulose 1,5-bisphosphate <=> 3-Phospho-D-glycerate. D-Ribulose 1,5-bisphosphate + CO2 + H2O <=> 2 3-Phospho-D-glycerate (R00024, EC 4.1.1.39). Catalysed by ribulose-bisphosphate carboxylase large chain: cbbL (BRAD285_5742); ribulose-bisphosphate carboxylase small chain: cbbS (BRAD285_5741).
Step 2: 3-Phospho-D-glycerate <=> 3-Phospho-D-glyceroyl phosphate. ATP + 3-Phospho-D-glycerate <=> ADP + 3-Phospho-D-glyceroyl phosphate (R01512, EC 2.7.2.3). Catalysed by phosphoglycerate kinase: cbbK (BRAD285_0645).
Step 3: 3-Phospho-D-glyceroyl phosphate <=> D-Glyceraldehyde 3-phosphate. D-Glyceraldehyde 3-phosphate + Orthophosphate + NAD+ <=> 3-Phospho-D-glyceroyl phosphate + NADH + H+ (R01061, EC 1.2.1.12). Catalysed by glyceraldehyde 3-phosphate dehydrogenase (phosphorylating): cbbG (BRAD285_0646).
Step 4: D-Glyceraldehyde 3-phosphate <=> Glycerone phosphate (R01015, EC 5.3.1.1). Catalysed by triosephosphate isomerase (TIM): tpiA (BRAD285_3268).
Step 5: D-Glyceraldehyde 3-phosphate + Glycerone phosphate <=> D-Fructose 1,6-bisphosphate. D-Fructose 1,6-bisphosphate <=> Glycerone phosphate + D-Glyceraldehyde 3-phosphate (R01068, EC 4.1.2.13). Catalysed by fructose-bisphosphate aldolase, class II: cbbA (BRAD285_0643), cbbA (BRAD285_5743).
Step 6: D-Fructose 1,6-bisphosphate <=> D-Fructose 6-phosphate. D-Fructose 1,6-bisphosphate + H2O <=> D-Fructose 6-phosphate + Orthophosphate (R00762, EC 3.1.3.11). Catalysed by fructose-1,6-bisphosphatase I: cbbF (BRAD285_5746); fructose-1,6-bisphosphatase II / sedoheptulose-1,7-bisphosphatase: glpX (BRAD285_3752).
Step 7: D-Fructose 6-phosphate + D-Glyceraldehyde 3-phosphate <=> D-Erythrose 4-phosphate + D-Xylulose 5-phosphate (R01067, EC 2.2.1.1). Catalysed by transketolase: cbbT (BRAD285_0648), BRAD285_2061, BRAD285_2062, cbbT (BRAD285_5744).
Step 8: D-Erythrose 4-phosphate + Glycerone phosphate <=> Sedoheptulose 1,7-bisphosphate. Sedoheptulose 1,7-bisphosphate <=> Glycerone phosphate + D-Erythrose 4-phosphate (R01829, EC 4.1.2.13). Catalysed by fructose-bisphosphate aldolase, class II: cbbA.
Step 9: From the product of step 7: D-Erythrose 4-phosphate + D-Fructose 6-phosphate <=> Sedoheptulose 7-phosphate + D-Glyceraldehyde 3-phosphate. Sedoheptulose 7-phosphate + D-Glyceraldehyde 3-phosphate <=> D-Erythrose 4-phosphate + D-Fructose 6-phosphate (R08575, EC 2.2.1.2). Catalysed by transaldolase / glucose-6-phosphate isomerase: BRAD285_1497.
Step 10: From the product of step 8: Sedoheptulose 1,7-bisphosphate <=> Sedoheptulose 7-phosphate. Sedoheptulose 1,7-bisphosphate + H2O <=> Sedoheptulose 7-phosphate + Orthophosphate (R01845, EC 3.1.3.11, 3.1.3.37). Catalysed by fructose-1,6-bisphosphatase II / sedoheptulose-1,7-bisphosphatase: glpX.
Step 11: Sedoheptulose 7-phosphate + D-Glyceraldehyde 3-phosphate <=> D-Ribose 5-phosphate + D-Xylulose 5-phosphate (R01641, EC 2.2.1.1). Catalysed by transketolase: cbbT, BRAD285_2061, BRAD285_2062.
Step 12: D-Ribose 5-phosphate <=> D-Ribulose 5-phosphate (R01056, EC 5.3.1.6). Catalysed by ribose 5-phosphate isomerase A: rpiA (BRAD285_2540).
Step 13: From the product of step 11: D-Xylulose 5-phosphate <=> D-Ribulose 5-phosphate. D-Ribulose 5-phosphate <=> D-Xylulose 5-phosphate (R01529, EC 5.1.3.1). Catalysed by ribulose-phosphate 3-epimerase: rpe (BRAD285_2578).
Step 14: D-Ribulose 5-phosphate <=> D-Ribulose 1,5-bisphosphate. ATP + D-Ribulose 5-phosphate <=> ADP + D-Ribulose 1,5-bisphosphate (R01523, EC 2.7.1.19). Catalysed by phosphoribulokinase: cbbP (BRAD285_5745).

Pentose phosphate pathway (Pentose phosphate cycle) (module M00004, complete in this genome):
Step 1: beta-D-Glucose 6-phosphate <=> D-Glucono-1,5-lactone 6-phosphate. beta-D-Glucose 6-phosphate + NADP+ <=> D-Glucono-1,5-lactone 6-phosphate + NADPH + H+ (R02736, EC 1.1.1.363, 1.1.1.49). Catalysed by glucose-6-phosphate 1-dehydrogenase: zwf (BRAD285_1495). Alternatively: beta-D-Glucose 6-phosphate + NAD+ <=> D-Glucono-1,5-lactone 6-phosphate + NADH + H+ (R10907, EC 1.1.1.363). Catalysed by glucose-6-phosphate 1-dehydrogenase: zwf.
Step 2: D-Glucono-1,5-lactone 6-phosphate <=> 6-Phospho-D-gluconate. D-Glucono-1,5-lactone 6-phosphate + H2O <=> 6-Phospho-D-gluconate (R02035, EC 3.1.1.31). Catalysed by 6-phosphogluconolactonase: BRAD285_1519.
Step 3: 6-Phospho-D-gluconate <=> D-Ribulose 5-phosphate. 6-Phospho-D-gluconate + NADP+ <=> D-Ribulose 5-phosphate + CO2 + NADPH + H+ (R01528, EC 1.1.1.44). Catalysed by 6-phosphogluconate dehydrogenase: BRAD285_1496. Alternatively: 6-Phospho-D-gluconate + NAD+ <=> D-Ribulose 5-phosphate + CO2 + NADH + H+ (R10221, EC 1.1.1.343). Catalysed by 6-phosphogluconate dehydrogenase: BRAD285_1496.
Step 4: D-Ribulose 5-phosphate <=> D-Xylulose 5-phosphate. Reaction R01529 (rpe), as in step 13 of module M00165.
Step 5: From the product of step 3: D-Ribulose 5-phosphate <=> D-Ribose 5-phosphate. Reaction R01056 (rpiA), as in step 12 of module M00165.
Step 6: D-Ribose 5-phosphate + D-Xylulose 5-phosphate <=> Sedoheptulose 7-phosphate + D-Glyceraldehyde 3-phosphate. Reaction R01641 (cbbT, BRAD285_2061, BRAD285_2062), as in step 11 of module M00165.
Step 7: Sedoheptulose 7-phosphate + D-Glyceraldehyde 3-phosphate <=> D-Erythrose 4-phosphate + D-Fructose 6-phosphate. Reaction R08575 (BRAD285_1497), as in step 9 of module M00165.
Step 8: D-Erythrose 4-phosphate + D-Xylulose 5-phosphate <=> D-Fructose 6-phosphate + D-Glyceraldehyde 3-phosphate. Reaction R01067 (cbbT, BRAD285_2061, BRAD285_2062), as in step 7 of module M00165.
Step 9: D-Fructose 6-phosphate <=> alpha-D-Glucose 6-phosphate. alpha-D-Glucose 6-phosphate <=> D-Fructose 6-phosphate (R13199, EC 5.3.1.9). Catalysed by transaldolase / glucose-6-phosphate isomerase: BRAD285_1497.
Step 10: alpha-D-Glucose 6-phosphate <=> beta-D-Glucose 6-phosphate (R02739, EC 5.3.1.9). Catalysed by transaldolase / glucose-6-phosphate isomerase: BRAD285_1497.

Assimilatory sulfate reduction, sulfate => H2S (module M00176, complete in this genome):
Step 1: Sulfate <=> Adenylyl sulfate. ATP + Sulfate <=> Diphosphate + Adenylyl sulfate (R00529, EC 2.7.7.4). Catalysed by bifunctional enzyme CysN/CysC: BRAD285_7308; sulfate adenylyltransferase subunit 2: BRAD285_0577, BRAD285_7307.
Step 2: Adenylyl sulfate <=> 3'-Phosphoadenylyl sulfate. ATP + Adenylyl sulfate <=> ADP + 3'-Phosphoadenylyl sulfate (R00509, EC 2.7.1.25). Catalysed by bifunctional enzyme CysN/CysC: BRAD285_7308.
Step 3: 3'-Phosphoadenylyl sulfate <=> Sulfite. Thioredoxin + 3'-Phosphoadenylyl sulfate <=> Thioredoxin disulfide + Sulfite + Adenosine 3',5'-bisphosphate (R02021, EC 1.8.4.8). Catalysed by phosphoadenosine phosphosulfate reductase: cysH (BRAD285_0583).
Step 4: Sulfite <=> Hydrogen sulfide. Hydrogen sulfide + 3 NADP+ + 3 H2O <=> Sulfite + 3 NADPH + 3 H+ (R00858, EC 1.8.1.2). Catalysed by sulfite reductase (NADPH) flavoprotein alpha-component: BRAD285_3578; sulfite reductase (NADPH) hemoprotein beta-component: cysI (BRAD285_0581).

Assimilatory nitrate reduction, nitrate => ammonia (module M00531, complete in this genome):
Step 1: Nitrate <=> Nitrite. Nitrite + Acceptor + H2O <=> Nitrate + Reduced acceptor (R00798, EC 1.7.99.-). Catalysed by assimilatory nitrate reductase catalytic subunit: nasA (BRAD285_4876); nitrate reductase (cytochrome): napA (BRAD285_1016).
Step 2: Nitrite <=> Ammonia. Ammonia + 2 H2O + 6 Oxidized ferredoxin <=> Nitrite + 6 Reduced ferredoxin + 6 H+ (R00790, EC 1.7.7.1). Catalysed by ferredoxin-nitrite reductase: BRAD285_3579. Alternatively: Ammonia + 3 NAD+ + 2 H2O <=> Nitrite + 3 NADH + 3 H+ (R00787, EC 1.7.1.4). Catalysed by nitrite reductase [NAD(P)H] large subunit: nasD (BRAD285_4877). Alternatively: Ammonia + 3 NADP+ + 2 H2O <=> Nitrite + 3 NADPH + 3 H+ (R00789, EC 1.7.1.4). Catalysed by nitrite reductase [NAD(P)H] large subunit: nasD.

CAM (Crassulacean acid metabolism), dark (module M00168, complete in this genome):
Step 1: Phosphoenolpyruvate + CO2 <=> Oxaloacetate. Orthophosphate + Oxaloacetate <=> H2O + Phosphoenolpyruvate + CO2 (R00345, EC 4.1.1.31). Catalysed by phosphoenolpyruvate carboxylase: ppc (BRAD285_4757).
Step 2: Oxaloacetate <=> (S)-Malate. (S)-Malate + NAD+ <=> Oxaloacetate + NADH + H+ (R00342, EC 1.1.1.37). Catalysed by malate dehydrogenase: mdh (BRAD285_7240).

CAM (Crassulacean acid metabolism), light (module M00169, complete in this genome):
Step 1: (S)-Malate <=> Pyruvate + CO2. (S)-Malate + NADP+ <=> Pyruvate + CO2 + NADPH + H+ (R00216, EC 1.1.1.40). Catalysed by malate dehydrogenase (oxaloacetate-decarboxylating)(NADP+): BRAD285_1911, dme (BRAD285_3981).
Step 2: Pyruvate <=> Phosphoenolpyruvate. ATP + Pyruvate + Orthophosphate <=> AMP + Phosphoenolpyruvate + Diphosphate (R00206, EC 2.7.9.1). Catalysed by pyruvate, orthophosphate dikinase: ppdK (BRAD285_5257).

Reductive citrate cycle (Arnon-Buchanan cycle) (module M00173, partly present):
Step 1: Acetyl-CoA <=> Pyruvate. 2 Reduced ferredoxin + Acetyl-CoA + CO2 + 2 H+ <=> 2 Oxidized ferredoxin + Pyruvate + CoA (R01196, EC 1.2.7.11). Catalysed by 2-oxoglutarate/2-oxoacid ferredoxin oxidoreductase subunit alpha: BRAD285_1507; 2-oxoglutarate/2-oxoacid ferredoxin oxidoreductase subunit beta: BRAD285_1506.
Step 2: Pyruvate <=> Phosphoenolpyruvate. ATP + Pyruvate + H2O <=> AMP + Phosphoenolpyruvate + Orthophosphate (R00199, EC 2.7.9.2). Catalysed by pyruvate, water dikinase: BRAD285_3009, BRAD285_3010, pps (BRAD285_5829). Alternatively: Reaction R00206 (ppdK), as in step 2 of module M00169.
Step 3: Phosphoenolpyruvate <=> Oxaloacetate. Reaction R00345 (ppc), as in step 1 of module M00168.
Step 4: Oxaloacetate <=> (S)-Malate. Reaction R00342 (mdh), as in step 2 of module M00168.
Step 5: (S)-Malate <=> Fumarate. (S)-Malate <=> Fumarate + H2O (R01082, EC 4.2.1.2). Catalysed by fumarate hydratase, class I: fumA (BRAD285_2229); fumarate hydratase, class II: fumC (BRAD285_1621).
Step 6: Fumarate <=> Succinate. Quinone + Succinate <=> Hydroquinone + Fumarate (R02164, EC 1.3.5.1). Catalysed by succinate dehydrogenase flavoprotein subunit: sdhA (BRAD285_7521); succinate dehydrogenase iron-sulfur subunit: sdhB (BRAD285_0353), sdhB (BRAD285_7522); succinate dehydrogenase cytochrome b subunit: sdhC (BRAD285_7519); succinate dehydrogenase membrane anchor subunit: sdhD (BRAD285_7520).
Step 7: Succinate <=> Succinyl-CoA. ATP + Succinate + CoA <=> ADP + Orthophosphate + Succinyl-CoA (R00405, EC 6.2.1.5). Catalysed by succinyl-CoA synthetase alpha subunit: sucD (BRAD285_7238); succinyl-CoA synthetase beta subunit: sucC (BRAD285_7239).
Step 8: Succinyl-CoA <=> 2-Oxoglutarate. 2 Reduced ferredoxin + Succinyl-CoA + CO2 + 2 H+ <=> 2 Oxidized ferredoxin + 2-Oxoglutarate + CoA (R01197, EC 1.2.7.11, 1.2.7.3). Catalysed by 2-oxoglutarate/2-oxoacid ferredoxin oxidoreductase subunit alpha: BRAD285_1507; 2-oxoglutarate/2-oxoacid ferredoxin oxidoreductase subunit beta: BRAD285_1506.
Step 9: 2-Oxoglutarate <=> Isocitrate. Isocitrate + NADP+ <=> 2-Oxoglutarate + CO2 + NADPH + H+ (R00267, EC 1.1.1.42). Catalysed by isocitrate dehydrogenase: icd (BRAD285_4572).
Step 10: Isocitrate <=> cis-Aconitate. Isocitrate <=> cis-Aconitate + H2O (R01900, EC 4.2.1.3). Catalysed by aconitate hydratase: acnA (BRAD285_7251).
Step 11: cis-Aconitate <=> Citrate. Citrate <=> cis-Aconitate + H2O (R01325, EC 4.2.1.3). Catalysed by aconitate hydratase: acnA.
Step 12: Citrate <=> (3S)-Citryl-CoA. Reaction R01322. No gene is listed for this step.
Step 13: (3S)-Citryl-CoA <=> Oxaloacetate + Acetyl-CoA. Reaction R00354. No gene is listed for this step.

Formaldehyde assimilation, serine pathway (module M00346, partly present):
Step 1: Glycine <=> L-Serine. 5,10-Methylenetetrahydrofolate + Glycine + H2O <=> Tetrahydrofolate + L-Serine (R00945, EC 2.1.2.1). Catalysed by glycine hydroxymethyltransferase: glyA (BRAD285_4187).
Step 2: L-Serine <=> Hydroxypyruvate. L-Serine + Glyoxylate <=> Hydroxypyruvate + Glycine (R00588, EC 2.6.1.45). Catalysed by alanine-glyoxylate transaminase / serine-glyoxylate transaminase / serine-pyruvate transaminase: BRAD285_1956, BRAD285_1957, putative Aminotransferase (BRAD285_7126).
Step 3: Hydroxypyruvate <=> D-Glycerate. D-Glycerate + NAD+ <=> Hydroxypyruvate + NADH + H+ (R01388, EC 1.1.1.26, 1.1.1.81). Catalysed by glyoxylate reductase: BRAD285_7604; glyoxylate/hydroxypyruvate reductase: BRAD285_0679, BRAD285_3195, ghrA (BRAD285_3925).
Step 4: D-Glycerate <=> 2-Phospho-D-glycerate. D-Glycerate + ATP <=> 2-Phospho-D-glycerate + ADP (R08572, EC 2.7.1.165). Catalysed by glycerate 2-kinase: Putative hydroxypyruvate reductase (BRAD285_0471).
Step 5: 2-Phospho-D-glycerate <=> Phosphoenolpyruvate. 2-Phospho-D-glycerate <=> Phosphoenolpyruvate + H2O (R00658, EC 4.2.1.11). Catalysed by enolase 1/2/3: eno (BRAD285_3282).
Step 6: Phosphoenolpyruvate <=> Oxaloacetate. Reaction R00345 (ppc), as in step 1 of module M00168.
Step 7: Oxaloacetate <=> (S)-Malate. Reaction R00342 (mdh), as in step 2 of module M00168.
Step 8: (S)-Malate <=> L-Malyl-CoA. Reaction R01256. No gene is listed for this step.
Step 9: L-Malyl-CoA <=> Glyoxylate. Reaction R00473. No gene is listed for this step.
Step 10: Glyoxylate <=> Glycine. Reaction R00588 (BRAD285_1956, BRAD285_1957, putative Aminotransferase), as in step 2 of module M00346.

Phenylacetate degradation, phenylaxetate => acetyl-CoA/succinyl-CoA (module M00878, partly present):
Step 1: Phenylacetic acid <=> Phenylacetyl-CoA. ATP + Phenylacetic acid + CoA <=> AMP + Diphosphate + Phenylacetyl-CoA (R02539, EC 6.2.1.30). Catalysed by phenylacetate-CoA ligase: paaK (BRAD285_4825).
Step 2: Phenylacetyl-CoA <=> 2-(1,2-Epoxy-1,2-dihydrophenyl)acetyl-CoA. Phenylacetyl-CoA + Oxygen + NADPH + H+ <=> 2-(1,2-Epoxy-1,2-dihydrophenyl)acetyl-CoA + H2O + NADP+ (R09838, EC 1.14.13.149). Catalysed by ring-1,2-phenylacetyl-CoA epoxidase subunit PaaA: paaA (BRAD285_4830); ring-1,2-phenylacetyl-CoA epoxidase subunit PaaB: paaB (BRAD285_4829); ring-1,2-phenylacetyl-CoA epoxidase subunit PaaC: paaC (BRAD285_4828); ring-1,2-phenylacetyl-CoA epoxidase subunit PaaD: paaD (BRAD285_4827); ring-1,2-phenylacetyl-CoA epoxidase subunit PaaE: paaE (BRAD285_4826).
Step 3: 2-(1,2-Epoxy-1,2-dihydrophenyl)acetyl-CoA <=> 2-Oxepin-2(3H)-ylideneacetyl-CoA (R09837, EC 5.3.3.18). Catalysed by 2-(1,2-epoxy-1,2-dihydrophenyl)acetyl-CoA isomerase: BRAD285_0116, BRAD285_4766.
Step 4: 2-Oxepin-2(3H)-ylideneacetyl-CoA <=> 3-Oxo-5,6-dehydrosuberyl-CoA semialdehyde. Reaction R09836. No gene is listed for this step.
Step 5: 3-Oxo-5,6-dehydrosuberyl-CoA semialdehyde <=> 3-Oxo-5,6-dehydrosuberyl-CoA. Reaction R09820. No gene is listed for this step.
Step 6: 3-Oxo-5,6-dehydrosuberyl-CoA <=> 5-Carboxy-2-pentenoyl-CoA. 3-Oxo-5,6-dehydrosuberyl-CoA + CoA <=> 5-Carboxy-2-pentenoyl-CoA + Acetyl-CoA (R09839, EC 2.3.1.223). Catalysed by 2-(1,2-epoxy-1,2-dihydrophenyl)acetyl-CoA isomerase: BRAD285_0116, BRAD285_4766.
Step 7: 5-Carboxy-2-pentenoyl-CoA <=> (3S)-3-Hydroxyadipyl-CoA. 5-Carboxy-2-pentenoyl-CoA + H2O <=> (3S)-3-Hydroxyadipyl-CoA (R06942, EC 4.2.1.17). Catalysed by enoyl-CoA hydratase: BRAD285_4668; 3-hydroxyacyl-CoA dehydrogenase / enoyl-CoA hydratase / 3-hydroxybutyryl-CoA epimerase: BRAD285_6793.
Step 8: (3S)-3-Hydroxyadipyl-CoA <=> 3-Oxoadipyl-CoA. (3S)-3-Hydroxyadipyl-CoA + NAD+ <=> 3-Oxoadipyl-CoA + NADH + H+ (R06941, EC 1.1.1.157, 1.1.1.35). Catalysed by 3-hydroxybutyryl-CoA dehydrogenase: hbdA (BRAD285_3896), BRAD285_5027, hbdA (BRAD285_6400); 3-hydroxyacyl-CoA dehydrogenase / enoyl-CoA hydratase / 3-hydroxybutyryl-CoA epimerase: BRAD285_6793.
Step 9: 3-Oxoadipyl-CoA <=> Succinyl-CoA. Succinyl-CoA + Acetyl-CoA <=> CoA + 3-Oxoadipyl-CoA (R00829, EC 2.3.1.174). Catalysed by 3-oxoadipyl-CoA thiolase: BRAD285_7772.

Denitrification, nitrate => nitrogen (module M00529, partly present):
Step 1: Nitrate <=> Nitrite. Reaction R00798 (nasA, napA), as in step 1 of module M00531.
- Alternative to step 1: Nitrate => Nitrite. 2 Ferrocytochrome + Nitrate <=> 2 Ferricytochrome + Nitrite + H2O (R03071, EC 1.9.6.1). Catalysed by nitrate reductase (cytochrome): napA.
Step 2: Nitrite <=> Nitric oxide. Nitric oxide + H2O + Ferricytochrome c <=> Nitrite + Ferrocytochrome c + H+ (R00783, EC 1.7.2.1). Catalysed by nitrite reductase (NO-forming): nirK (BRAD285_0763). Alternatively: Nitric oxide + H2O + Oxidized azurin <=> Nitrite + Reduced azurin + H+ (R00785, EC 1.7.2.1). Catalysed by nitrite reductase (NO-forming): nirK.
Step 3: Nitric oxide <=> Nitrous oxide. 2 Nitric oxide + 2 Ferrocytochrome c + 2 H+ <=> Nitrous oxide + 2 Ferricytochrome c + H2O (R00294, EC 1.7.2.5). Catalysed by nitric oxide reductase subunit C: norC (BRAD285_5520); nitric oxide reductase subunit B: norB (BRAD285_5519).
Step 4: Nitrous oxide <=> Nitrogen. Nitrogen + 2 Ferricytochrome c + H2O <=> Nitrous oxide + 2 Ferrocytochrome c + 2 H+ (R02804, EC 1.7.2.4). Catalysed by nitrous-oxide reductase: nosZ (BRAD285_6263).

Semi-phosphorylative Entner-Doudoroff pathway, gluconate => glycerate-3P (module M00308, partly present):
Step 1: D-Gluconic acid <=> 2-Dehydro-3-deoxy-D-gluconate. Reaction R01538. No gene is listed for this step.
Step 2: 2-Dehydro-3-deoxy-D-gluconate <=> 2-Dehydro-3-deoxy-6-phospho-D-gluconate. ATP + 2-Dehydro-3-deoxy-D-gluconate <=> ADP + 2-Dehydro-3-deoxy-6-phospho-D-gluconate (R01541, EC 2.7.1.45). Catalysed by 2-dehydro-3-deoxygluconokinase: kdgK (BRAD285_5480).
Step 3: 2-Dehydro-3-deoxy-6-phospho-D-gluconate <=> D-Glyceraldehyde 3-phosphate + Pyruvate (R05605, EC 4.1.2.14). Catalysed by 2-dehydro-3-deoxyphosphogluconate aldolase / (4S)-4-hydroxy-2-oxoglutarate aldolase: eda (BRAD285_5479).
Step 4: D-Glyceraldehyde 3-phosphate <=> 3-Phospho-D-glyceroyl phosphate. Reaction R01061 (cbbG), as in step 3 of module M00165.
Step 5: 3-Phospho-D-glyceroyl phosphate <=> 3-Phospho-D-glycerate. Reaction R01512 (cbbK), as in step 2 of module M00165.

Homoprotocatechuate degradation, homoprotocatechuate => 2-oxohept-3-enedioate (module M00533, partly present):
Step 1: 3,4-Dihydroxyphenylacetate <=> 2-Hydroxy-5-carboxymethylmuconate semialdehyde. 3,4-Dihydroxyphenylacetate + Oxygen <=> 2-Hydroxy-5-carboxymethylmuconate semialdehyde (R03303, EC 1.13.11.15). Catalysed by 3,4-dihydroxyphenylacetate 2,3-dioxygenase: hpcB (BRAD285_4460).
Step 2: 2-Hydroxy-5-carboxymethylmuconate semialdehyde <=> 5-Carboxymethyl-2-hydroxymuconate. 2-Hydroxy-5-carboxymethylmuconate semialdehyde + NAD+ + H2O <=> 5-Carboxymethyl-2-hydroxymuconate + NADH + H+ (R04418, EC 1.1.1.312, 1.2.1.60). Catalysed by 5-carboxymethyl-2-hydroxymuconic-semialdehyde dehydrogenase: BRAD285_4743; 2-hydroxy-4-carboxymuconate semialdehyde hemiacetal dehydrogenase: ligC (BRAD285_4994).
Step 3: 5-Carboxymethyl-2-hydroxymuconate <=> 5-Carboxy-2-oxohept-3-enedioate (R04379, EC 5.3.3.10). Catalysed by 5-carboxymethyl-2-hydroxymuconate isomerase: BRAD285_4742.
Step 4: 5-Carboxy-2-oxohept-3-enedioate <=> 2-Hydroxyhepta-2,4-dienedioate. Reaction R04380. No gene is listed for this step.
Step 5: 2-Hydroxyhepta-2,4-dienedioate <=> 2-Oxohept-3-enedioate. Reaction R04134. No gene is listed for this step.

Nicotinate degradation, nicotinate => fumarate (module M00622, partly present):
Step 1: Nicotinate <=> 6-Hydroxynicotinate. Nicotinate + H2O + 2 Ferricytochrome <=> 6-Hydroxynicotinate + 2 Ferrocytochrome + 2 H+ (R09473, EC 1.17.2.1). Catalysed by nicotinate dehydrogenase subunit A: BRAD285_5146; nicotinate dehydrogenase subunit B: BRAD285_5147.
Step 2: 6-Hydroxynicotinate <=> 2,5-Dihydroxypyridine. Reaction R08764. No gene is listed for this step.
Step 3: 2,5-Dihydroxypyridine <=> N-Formylmaleamic acid. 2,5-Dihydroxypyridine + Oxygen <=> N-Formylmaleamic acid (R09125, EC 1.13.11.9). Catalysed by 2,5-dihydroxypyridine 5,6-dioxygenase: BRAD285_5030.
Step 4: N-Formylmaleamic acid <=> Maleamate. Reaction R09126. No gene is listed for this step.
Step 5: Maleamate <=> Maleic acid. Reaction R03540. No gene is listed for this step.
Step 6: Maleic acid <=> Fumarate (R01087, EC 5.2.1.1). Catalysed by maleate isomerase: Conserved hypothetical protein (BRAD285_0986).

Dimethylsulfoniopropionate (DMSP) degradation, demethylation pathway, DMSP => methanethiol (module M00990, partly present):
Step 1: S,S-Dimethyl-beta-propiothetin <=> 3-(Methylthio)propanoate. Reaction R10333. No gene is listed for this step.
Step 2: 3-(Methylthio)propanoate <=> 3-(Methylthio)propanoyl-CoA. ATP + 3-(Methylthio)propanoate + CoA <=> AMP + Diphosphate + 3-(Methylthio)propanoyl-CoA (R10820, EC 6.2.1.44). Catalysed by 3-(methylthio)propionyl---CoA ligase: BRAD285_3540, alkK (BRAD285_5116).
Step 3: 3-(Methylthio)propanoyl-CoA <=> 3-(Methylthio)acryloyl-CoA. 3-(Methylthio)propanoyl-CoA + Acceptor <=> 3-(Methylthio)acryloyl-CoA + Reduced acceptor (R11130, EC 1.3.99.41). Catalysed by 3-(methylsulfanyl)propanoyl-CoA dehydrogenase: BRAD285_5076, BRAD285_6795.
Step 4: 3-(Methylthio)acryloyl-CoA <=> Methanethiol + Acetaldehyde. 3-(Methylthio)acryloyl-CoA + 2 H2O <=> Acetaldehyde + Methanethiol + CoA + CO2 (R10936, EC 4.2.1.155). Catalysed by (methylthio)acryloyl-CoA hydratase: BRAD285_0457.

Catechol ortho-cleavage, catechol => 3-oxoadipate (module M00568, partly present):
Step 1: Catechol <=> cis,cis-Muconate. Catechol + Oxygen <=> cis,cis-Muconate (R00817, EC 1.13.11.1). Catalysed by catechol 1,2-dioxygenase: BRAD285_7773.
Step 2: cis,cis-Muconate <=> (S)-5-Oxo-2,5-dihydrofuran-2-acetate. Reaction R06989. No gene is listed for this step.
Step 3: (S)-5-Oxo-2,5-dihydrofuran-2-acetate <=> 2-Oxo-2,3-dihydrofuran-5-acetate. Reaction R06990. No gene is listed for this step.
Step 4: 2-Oxo-2,3-dihydrofuran-5-acetate <=> 3-Oxoadipate. 2-Oxo-2,3-dihydrofuran-5-acetate + H2O <=> 3-Oxoadipate (R02991, EC 3.1.1.24). Catalysed by 3-oxoadipate enol-lactonase: catD (BRAD285_2590), BRAD285_5023.

Further reactions:
- Acetyl-CoA <=> Malonyl-CoA. ATP + Acetyl-CoA + HCO3- <=> ADP + Orthophosphate + Malonyl-CoA (R00742, EC 6.4.1.2). Catalysed by acetyl-CoA carboxylase, biotin carboxylase subunit: accC (BRAD285_3835), BRAD285_5133; acetyl-CoA carboxylase carboxyl transferase subunit alpha: accA (BRAD285_0073); acetyl-CoA carboxylase carboxyl transferase subunit beta: accD (BRAD285_7352); acetyl-CoA carboxylase biotin carboxyl carrier protein: accB (BRAD285_3834), accB (BRAD285_5134).
- 3-Hydroxypropionyl-CoA <=> Propenoyl-CoA. 3-Hydroxypropionyl-CoA <=> Propenoyl-CoA + H2O (R03045, EC 4.2.1.17). Catalysed by enoyl-CoA hydratase: BRAD285_4668; 3-hydroxyacyl-CoA dehydrogenase / enoyl-CoA hydratase / 3-hydroxybutyryl-CoA epimerase: BRAD285_6793.
- Propenoyl-CoA <=> Propanoyl-CoA. Propanoyl-CoA + NADP+ <=> Propenoyl-CoA + NADPH + H+ (R00919, EC 1.3.1.-). Catalysed by acrylyl-CoA reductase (NADPH): acuI (BRAD285_5253).
- Propanoyl-CoA <=> (S)-Methylmalonyl-CoA. ATP + Propanoyl-CoA + HCO3- <=> ADP + Orthophosphate + (S)-Methylmalonyl-CoA (R01859, EC 6.4.1.3). Catalysed by propionyl-CoA carboxylase alpha subunit: accA1 (BRAD285_3146); propionyl-CoA carboxylase beta subunit: yqjD (BRAD285_3075).
- (S)-Methylmalonyl-CoA <=> (R)-Methylmalonyl-CoA. (R)-Methylmalonyl-CoA <=> (S)-Methylmalonyl-CoA (R02765, EC 5.1.99.1). Catalysed by methylmalonyl-CoA/ethylmalonyl-CoA epimerase: Putative glyoxalase I family protein (BRAD285_4076).
- (R)-Methylmalonyl-CoA <=> Succinyl-CoA (R00833, EC 5.4.99.2). Catalysed by methylmalonyl-CoA mutase: mutA (BRAD285_4651), mutB (BRAD285_4653).
- 3-Methylfumaryl-CoA <=> (3S)-Citramalyl-CoA. 3-Methylfumaryl-CoA + H2O <=> (3S)-Citramalyl-CoA (R09282, EC 4.2.1.153). Catalysed by 3-methylfumaryl-CoA hydratase: BRAD285_0942.
- Crotonoyl-CoA <=> (S)-3-Hydroxybutanoyl-CoA. (S)-3-Hydroxybutanoyl-CoA <=> Crotonoyl-CoA + H2O (R03026, EC 4.2.1.17). Catalysed by enoyl-CoA hydratase: BRAD285_4668; 3-hydroxyacyl-CoA dehydrogenase / enoyl-CoA hydratase / 3-hydroxybutyryl-CoA epimerase: BRAD285_6793.
- (S)-3-Hydroxybutanoyl-CoA <=> Acetoacetyl-CoA. (S)-3-Hydroxybutanoyl-CoA + NAD+ <=> Acetoacetyl-CoA + NADH + H+ (R01975, EC 1.1.1.35). Catalysed by 3-hydroxyacyl-CoA dehydrogenase / enoyl-CoA hydratase / 3-hydroxybutyryl-CoA epimerase: BRAD285_6793; 3-hydroxyacyl-CoA dehydrogenase: pimF (BRAD285_0481).
- Acetoacetyl-CoA <=> Acetyl-CoA. 2 Acetyl-CoA <=> CoA + Acetoacetyl-CoA (R00238, EC 2.3.1.9). Catalysed by acetyl-CoA C-acetyltransferase: phbA (BRAD285_0028), BRAD285_0425, pimB (BRAD285_0484), BRAD285_2854, atoB (BRAD285_2869), BRAD285_3090, BRAD285_4775, BRAD285_4950, BRAD285_6794.
- 2-Hydroxymuconate <=> gamma-Oxalocrotonate (R03966, EC 5.3.2.6). Catalysed by 4-oxalocrotonate tautomerase: BRAD285_3155, BRAD285_5360, BRAD285_6007.
- 2-Hydroxy-2,4-pentadienoate <=> 4-Hydroxy-2-oxopentanoate. 2-Hydroxy-2,4-pentadienoate + H2O <=> 4-Hydroxy-2-oxopentanoate (R02601, EC 4.2.1.80). Catalysed by 2-keto-4-pentenoate hydratase: putative hydratase/decarboxylase (BRAD285_2196), BRAD285_7461.
- 2-Hydroxy-5-methyl-cis,cis-muconate <=> 2-Oxo-5-methyl-cis-muconate (R05389, EC 5.3.2.6). Catalysed by 4-oxalocrotonate tautomerase: BRAD285_3155, BRAD285_5360, BRAD285_6007.
- Acetoacetyl-CoA <=> (R)-3-Hydroxybutanoyl-CoA. (R)-3-Hydroxybutanoyl-CoA + NADP+ <=> Acetoacetyl-CoA + NADPH + H+ (R01977, EC 1.1.1.36). Catalysed by acetoacetyl-CoA reductase: phbB (BRAD285_0029).
- (2S)-Ethylmalonyl-CoA <=> (2R)-Ethylmalonyl-CoA (R09979, EC 5.1.99.1). Catalysed by methylmalonyl-CoA/ethylmalonyl-CoA epimerase: Putative glyoxalase I family protein.
- Oxaloacetate + Acetyl-CoA <=> Citrate. Citrate + CoA <=> Acetyl-CoA + H2O + Oxaloacetate (R00351, EC 2.3.3.1). Catalysed by citrate synthase: BRAD285_0083, BRAD285_0084, gltA (BRAD285_3249).
- Isocitrate <=> Oxalosuccinate. Isocitrate + NADP+ <=> Oxalosuccinate + NADPH + H+ (R01899, EC 1.1.1.42). Catalysed by isocitrate dehydrogenase: icd.
- Oxalosuccinate <=> 2-Oxoglutarate. Oxalosuccinate <=> 2-Oxoglutarate + CO2 (R00268, EC 1.1.1.42). Catalysed by isocitrate dehydrogenase: icd.
- 2-Oxoglutarate <=> L-Glutamate. L-Glutamate + NADP+ + H2O <=> 2-Oxoglutarate + Ammonia + NADPH + H+ (R00248, EC 1.4.1.13, 1.4.1.3). Catalysed by glutamate dehydrogenase (NAD(P)+): gdh (BRAD285_4857); glutamate synthase (NADPH) large chain: gltB (BRAD285_6185); glutamate synthase (NADPH) small chain: gltD (BRAD285_6186).
- 5-Aminopentanoate <=> 5-Oxopentanoate. 5-Aminopentanoate + 2-Oxoglutarate <=> 5-Oxopentanoate + L-Glutamate (R02274, EC 2.6.1.48). Catalysed by 4-aminobutyrate aminotransferase / (S)-3-amino-2-methylpropionate transaminase / 5-aminovalerate transaminase: gabT (BRAD285_3927).
- 5-Oxopentanoate <=> Glutarate. 5-Oxopentanoate + NAD+ + H2O <=> Glutarate + NADH + H+ (R02401, EC 1.2.1.20). Catalysed by succinate-semialdehyde dehydrogenase / glutarate-semialdehyde dehydrogenase: BRAD285_3007, gabD (BRAD285_3193), gabD (BRAD285_7643).
- Glutaryl-CoA <=> Crotonoyl-CoA. Glutaryl-CoA + Electron-transferring flavoprotein <=> Crotonoyl-CoA + Reduced electron-transferring flavoprotein + CO2 (R02488, EC 1.3.8.6). Catalysed by glutaryl-CoA dehydrogenase: gcdH (BRAD285_5119).
- D-Lysine <=> 6-Amino-2-oxohexanoate (R13034). Catalysed by D-lysine oxidase: BRAD285_4343.
- L-2-Aminoadipate 6-semialdehyde <=> L-2-Aminoadipate (R13037). Catalysed by L-aminoadipate-semialdehyde dehydrogenase: BRAD285_5160.
- trans-Cinnamate <=> cis-3-(3-Carboxyethenyl)-3,5-cyclohexadiene-1,2-diol. trans-Cinnamate + Oxygen + NADH + H+ <=> cis-3-(3-Carboxyethenyl)-3,5-cyclohexadiene-1,2-diol + NAD+ (R06783, EC 1.14.12.19). Catalysed by 3-phenylpropionate/trans-cinnamate dioxygenase ferredoxin reductase component: camA (BRAD285_4860).
- trans-3-Hydroxycinnamate <=> trans-2,3-Dihydroxycinnamate. trans-3-Hydroxycinnamate + Oxygen + NADH + H+ <=> trans-2,3-Dihydroxycinnamate + H2O + NAD+ (R06787, EC 1.14.13.127). Catalysed by 3-(3-hydroxy-phenyl)propionate hydroxylase: putative FAD-binding monooxygenase (BRAD285_2115), BRAD285_7106.
- Acetate <=> Acetyl phosphate. ATP + Acetate <=> ADP + Acetyl phosphate (R00315, EC 2.7.2.1). Catalysed by acetate kinase: tdcD (BRAD285_5423).
- Acetate <=> Acetyl-CoA. ATP + Acetate + CoA <=> AMP + Diphosphate + Acetyl-CoA (R00235, EC 6.2.1.1). Catalysed by acetyl-CoA synthetase: BRAD285_0807, BRAD285_2876, acsA (BRAD285_7302).
- 10-Formyltetrahydrofolate <=> 5,10-Methenyltetrahydrofolate. 5,10-Methenyltetrahydrofolate + H2O <=> 10-Formyltetrahydrofolate + H+ (R01655, EC 3.5.4.9). Catalysed by methylenetetrahydrofolate dehydrogenase (NADP+) / methenyltetrahydrofolate cyclohydrolase: folD (BRAD285_7562).
- 5,10-Methenyltetrahydrofolate <=> 5,10-Methylenetetrahydrofolate. 5,10-Methylenetetrahydrofolate + NADP+ <=> 5,10-Methenyltetrahydrofolate + NADPH (R01220, EC 1.5.1.5). Catalysed by methylenetetrahydrofolate dehydrogenase (NADP+) / methenyltetrahydrofolate cyclohydrolase: folD.
